Cardiolipin Biosynthesis CL(18:1(9Z)/18:0/20:4(5Z,8Z,11Z,14Z)/18:0) (SMP0070862, PW071878)

Organism: Mus musculus
Category: Metabolic

Description
Cardiolipin (CL) is an important component of the inner mitochondrial membrane where it constitutes about 20% of the total lipid composition. It is essential for the optimal function of numerous enzymes that are involved in mitochondrial energy metabolism (Wikipedia). Cardiolipin biosynthesis occurs mainly in the mitochondria, but there also exists an alternative synthesis route for CDP-diacylglycerol that takes place in the endoplasmic reticulum. This second route may supplement this pathway. All membrane-localized enzymes are coloured dark green in the image. First, dihydroxyacetone phosphate (or glycerone phosphate) from glycolysis is used by the cytosolic enzyme glycerol-3-phosphate dehydrogenase [NAD(+)] to synthesize sn-glycerol 3-phosphate. Second, the mitochondrial outer membrane enzyme glycerol-3-phosphate acyltransferase esterifies an acyl-group to the sn-1 position of sn-glycerol 3-phosphate to form 1-acyl-sn-glycerol 3-phosphate (lysophosphatidic acid or LPA). Third, the enzyme 1-acyl-sn-glycerol-3-phosphate acyltransferase converts LPA into phosphatidic acid (PA or 1,2-diacyl-sn-glycerol 3-phosphate) by esterifying an acyl-group to the sn-2 position of the glycerol backbone. PA is then transferred to the inner mitochondrial membrane to continue cardiolipin synthesis. Fourth, magnesium-dependent phosphatidate cytidylyltransferase catalyzes the conversion of PA into CDP-diacylglycerol. Fifth, CDP-diacylglycerol--glycerol-3-phosphate 3-phosphatidyltransferase synthesizes phosphatidylglycerophosphate (PGP). Sixth, phosphatidylglycerophosphatase and protein-tyrosine phosphatase dephosphorylates PGP to form phosphatidylglycerol (PG). Last, cardiolipin synthase catalyzes the synthesis of cardiolipin by transferring a phosphatidyl group from a second CDP-diacylglycerol to PG. It requires a divalent metal cation cofactor.

Reactions and transport
1. NADH + Dihydroxyacetone phosphate + Hydrogen Ion => NAD + Glycerol 3-phosphate; enzyme: Glycerol-3-phosphate dehydrogenase [NAD(+)], cytoplasmic (Gpd1)
2. Oleoyl-CoA + Glycerol 3-phosphate => Coenzyme A + LPA(18:1(9Z)/0:0); enzyme: Glycerol-3-phosphate acyltransferase 1, mitochondrial (Gpam)
3. LPA(18:1(9Z)/0:0) + Stearoyl-CoA => Coenzyme A + PA(18:1(9Z)/18:0); enzyme: 1-acyl-sn-glycerol-3-phosphate acyltransferase epsilon (Agpat5)
4. Transport: PA(18:1(9Z)/18:0) [Mitochondrial Outer Membrane] => PA(18:1(9Z)/18:0) [Mitochondrial Inner Membrane]
5. Cytidine triphosphate + PA(18:1(9Z)/18:0) => CDP-DG(18:1(9Z)/18:0) + Pyrophosphate; enzyme: Phosphatidate cytidylyltransferase 2 (Cds2); EC 2.7.7.41
6. CDP-DG(18:1(9Z)/18:0) + Glycerol 3-phosphate => Cytidine monophosphate + PGP(18:1(9Z)/18:0); enzyme: CDP-diacylglycerol--glycerol-3-phosphate 3-phosphatidyltransferase, mitochondrial (Pgs1); EC 2.7.8.5
7. Water + PGP(18:1(9Z)/18:0) => PG(18:1(9Z)/18:0) + Phosphate; enzyme: Phosphatidylglycerophosphatase and protein-tyrosine phosphatase 1 (Ptpmt1)
8. CDP-DG(20:4(5Z,8Z,11Z,14Z)/18:0) + PG(18:1(9Z)/18:0) => Cytidine monophosphate + CL(18:1(9Z)/18:0/20:4(5Z,8Z,11Z,14Z)/18:0); enzyme: Cardiolipin synthase (CMP-forming) (Crls1)

Linked pathways
Glycolysis via Dihydroxyacetone phosphate

Proteins
Glycerol-3-phosphate acyltransferase 1, mitochondrial (Gpam, Q61586); Phosphatidylglycerophosphatase and protein-tyrosine phosphatase 1 (Ptpmt1, Q66GT5); CDP-diacylglycerol--glycerol-3-phosphate 3-phosphatidyltransferase, mitochondrial (Pgs1, Q8BHF7); Phosphatidate cytidylyltransferase 2 (Cds2, Q99L43); 1-acyl-sn-glycerol-3-phosphate acyltransferase epsilon (Agpat5, Q9D1E8); Cardiolipin synthase (CMP-forming) (Crls1, Q80ZM8); Glycerol-3-phosphate dehydrogenase [NAD(+)], cytoplasmic (Gpd1, P13707)

Metabolites
CDP-DG(18:1(9Z)/18:0); CDP-DG(20:4(5Z,8Z,11Z,14Z)/18:0); CL(18:1(9Z)/18:0/20:4(5Z,8Z,11Z,14Z)/18:0); Coenzyme A; Cytidine monophosphate; Cytidine triphosphate; Dihydroxyacetone phosphate; Glycerol 3-phosphate; Hydrogen Ion; LPA(18:1(9Z)/0:0); NAD; NADH; Oleoyl-CoA; PA(18:1(9Z)/18:0); PG(18:1(9Z)/18:0); PGP(18:1(9Z)/18:0); Phosphate; Pyrophosphate; Stearoyl-CoA; Water